A KEGG organism pathway
Organism: Klebsiella michiganensis RC10 (Prokaryotes > Bacteria > Enterobacteria > Klebsiella)
Genes are placed on KEGG's reference pathway by orthology. The organism may not use every step.

[Reaction sequence 1]
Step 1: L-Aspartate => 4-Phospho-L-aspartate. ATP + L-Aspartate <=> ADP + 4-Phospho-L-aspartate (R00480, EC 2.7.2.4). Catalysed by aspartate kinase: VW41_00655; bifunctional aspartokinase / homoserine dehydrogenase 1: thrA (VW41_03115); bifunctional aspartokinase / homoserine dehydrogenase 2: metL (VW41_00475).
Step 2: 4-Phospho-L-aspartate => L-Aspartate 4-semialdehyde. L-Aspartate 4-semialdehyde + Orthophosphate + NADP+ <=> 4-Phospho-L-aspartate + NADPH + H+ (R02291, EC 1.2.1.11). Catalysed by aspartate-semialdehyde dehydrogenase: VW41_22180.
Step 3: L-Aspartate 4-semialdehyde => (2S,4S)-4-Hydroxy-2,3,4,5-tetrahydrodipicolinate. L-Aspartate 4-semialdehyde + Pyruvate <=> (2S,4S)-4-Hydroxy-2,3,4,5-tetrahydrodipicolinate + H2O (R10147, EC 4.3.3.7). Catalysed by 4-hydroxy-tetrahydrodipicolinate synthase: VW41_16450.
Step 4: (2S,4S)-4-Hydroxy-2,3,4,5-tetrahydrodipicolinate => 2,3,4,5-Tetrahydrodipicolinate. 2,3,4,5-Tetrahydrodipicolinate + NAD+ + H2O <=> (2S,4S)-4-Hydroxy-2,3,4,5-tetrahydrodipicolinate + NADH + H+ (R04198, EC 1.17.1.8). Catalysed by 4-hydroxy-tetrahydrodipicolinate reductase: VW41_03290. Alternatively: 2,3,4,5-Tetrahydrodipicolinate + NADP+ + H2O <=> (2S,4S)-4-Hydroxy-2,3,4,5-tetrahydrodipicolinate + NADPH + H+ (R04199, EC 1.17.1.8). Catalysed by 4-hydroxy-tetrahydrodipicolinate reductase: VW41_03290.
Step 5: 2,3,4,5-Tetrahydrodipicolinate => N-Succinyl-2-L-amino-6-oxoheptanedioate. Succinyl-CoA + 2,3,4,5-Tetrahydrodipicolinate + H2O <=> CoA + N-Succinyl-2-L-amino-6-oxoheptanedioate (R04365, EC 2.3.1.117). Catalysed by 2,3,4,5-tetrahydropyridine-2,6-dicarboxylate N-succinyltransferase: dapD (VW41_03800).
Step 6: N-Succinyl-2-L-amino-6-oxoheptanedioate <=> N-Succinyl-LL-2,6-diaminoheptanedioate. N-Succinyl-LL-2,6-diaminoheptanedioate + 2-Oxoglutarate <=> N-Succinyl-2-L-amino-6-oxoheptanedioate + L-Glutamate (R04475, EC 2.6.1.17). Catalysed by acetylornithine/N-succinyldiaminopimelate aminotransferase: argD (VW41_21880).
Step 7: N-Succinyl-LL-2,6-diaminoheptanedioate => LL-2,6-Diaminoheptanedioate. N-Succinyl-LL-2,6-diaminoheptanedioate + H2O <=> Succinate + LL-2,6-Diaminoheptanedioate (R02734, EC 3.5.1.18). Catalysed by succinyl-diaminopimelate desuccinylase: VW41_10935, VW41_16415.
Step 8: LL-2,6-Diaminoheptanedioate <=> meso-2,6-Diaminoheptanedioate (R02735, EC 5.1.1.7). Catalysed by diaminopimelate epimerase: dapF (VW41_17845).
Step 9: meso-2,6-Diaminoheptanedioate => L-Lysine. meso-2,6-Diaminoheptanedioate <=> L-Lysine + CO2 (R00451, EC 4.1.1.20). Catalysed by diaminopimelate decarboxylase: VW41_19405.

[Further reactions]
* meso-2,6-Diaminoheptanedioate => UDP-N-acetylmuramoyl-L-alanyl-gamma-D-glutamyl-meso-2,6-diaminopimelate. ATP + UDP-N-acetylmuramoyl-L-alanyl-D-glutamate + meso-2,6-Diaminoheptanedioate <=> ADP + Orthophosphate + UDP-N-acetylmuramoyl-L-alanyl-gamma-D-glutamyl-meso-2,6-diaminopimelate (R02788, EC 6.3.2.13). Catalysed by UDP-N-acetylmuramoyl-L-alanyl-D-glutamate--2,6-diaminopimelate ligase: murE (VW41_03470).
* UDP-N-acetylmuramoyl-L-alanyl-gamma-D-glutamyl-meso-2,6-diaminopimelate => UDP-N-acetylmuramoyl-L-alanyl-D-glutamyl-6-carboxy-L-lysyl-D-alanyl-D-alanine. ATP + UDP-N-acetylmuramoyl-L-alanyl-gamma-D-glutamyl-meso-2,6-diaminopimelate + D-Alanyl-D-alanine <=> ADP + Orthophosphate + UDP-N-acetylmuramoyl-L-alanyl-D-glutamyl-6-carboxy-L-lysyl-D-alanyl-D-alanine (R04617, EC 6.3.2.10). Catalysed by UDP-N-acetylmuramoyl-tripeptide--D-alanyl-D-alanine ligase: murF (VW41_03475).
* L-Homoserine <=> L-Aspartate 4-semialdehyde. L-Homoserine + NAD+ <=> L-Aspartate 4-semialdehyde + NADH + H+ (R01773, EC 1.1.1.3). Catalysed by bifunctional aspartokinase / homoserine dehydrogenase 1: thrA; bifunctional aspartokinase / homoserine dehydrogenase 2: metL.
* L-Homoserine <=> L-Aspartate 4-semialdehyde. L-Homoserine + NADP+ <=> L-Aspartate 4-semialdehyde + NADPH + H+ (R01775, EC 1.1.1.3). Catalysed by bifunctional aspartokinase / homoserine dehydrogenase 1: thrA; bifunctional aspartokinase / homoserine dehydrogenase 2: metL.

The pathway described above: Lysine biosynthesis - Klebsiella michiganensis RC10
KEGG pathway kmi00300
Class: Metabolism > Amino acid metabolism

[Modules complete in this genome]
* Lysine biosynthesis, succinyl-DAP pathway, aspartate => lysine (M00016)
